Path2Models BMID000000142278: Glycerophospholipid metabolism
Organism: Amphibacillus xylanus (strain ATCC 51415 / DSM 6626 / JCM 7361 / LMG 17667 / NBRC 15112 / Ep01)
14 reactions and 12 genes.
The model assigns no subsystems; reactions are grouped by the KEGG pathway of their KEGG reaction, so a group may be only a fragment of its pathway. Arrows are two-way because the pipeline did not curate directions.

- H2O + sn-glycero-3-phosphoethanolamine zwitterion ⇌ H(+) + ethanolamine + sn-glycerol 3-phosphate(2-) in the intracellular. sn-Glycero-3-phosphoethanolamine glycerophosphohydrolase (EC 3.1.4.2, 3.1.4.46), encoded by AXY_11950 or AXY_23900. KEGG R01470.
- CoA + 1-acyl-sn-glycerol 3-phosphate ⇌ acyl-CoA + sn-glycerol 3-phosphate(2-) in the intracellular. acyl-CoA:sn-glycerol-3-phosphate 1-O-acyltransferase (EC 2.3.1.15), encoded by AXY_13530 or AXY_15340. KEGG R00851.
- a 1,2-diacylglycerol-3-phosphate + CoA ⇌ 1-acyl-sn-glycerol 3-phosphate + acyl-CoA in the intracellular. acyl-CoA:1-acyl-sn-glycerol-3-phosphate 2-O-acyltransferase (EC 2.3.1.51), encoded by AXY_05990 or AXY_12300. KEGG R02241.
- H(+) + NADH(2-) + glycerone phosphate ⇌ sn-glycerol 3-phosphate(2-) + NAD(+) in the intracellular. sn-Glycerol-3-phosphate:NAD+ 2-oxidoreductase (EC 1.1.1.261, 1.1.1.8, 1.1.1.94), encoded by AXY_12340. KEGG R00842.
- H(+) + NADPH + glycerone phosphate ⇌ NADP(+) + sn-glycerol 3-phosphate(2-) in the intracellular. sn-Glycerol-3-phosphate:NADP+ 2-oxidoreductase (EC 1.1.1.261, 1.1.1.94), encoded by AXY_12340. KEGG R00844.
- H(+) + sn-glycerol 3-phosphate(2-) + FAD ⇌ H(+) + FADH2 + glycerone phosphate in the intracellular. sn-Glycerol-3-phosphate:(acceptor) 2-oxidoreductase (EC 1.1.5.3, 1.1.99.5), encoded by AXY_06880. KEGG R00848.
- H2O + L-alpha-glycerophosphocholine ⇌ H(+) + sn-glycerol 3-phosphate(2-) + choline in the intracellular. sn-Glycero-3-phosphocholine glycerophosphohydrolase (EC 3.1.4.2, 3.1.4.46), encoded by AXY_11950 or AXY_23900. KEGG R01030.
- H(+) + CMP + 3-(3-sn-phosphatidyl)-sn-glycerol 1-phosphate ⇌ a CDP-diacylglycerol + sn-glycerol 3-phosphate(2-) in the intracellular. CDP-diacylglycerol:sn-glycerol-3-phosphate 3-phosphatidyltransferase (EC 2.7.8.5), encoded by AXY_14370. KEGG R01801.
- H(+) + diphosphate(3-) + a CDP-diacylglycerol ⇌ H(+) + a 1,2-diacylglycerol-3-phosphate + CTP(3-) in the intracellular. CTP:phosphatidate cytidyltransferase (EC 2.7.7.41), encoded by AXY_14660. KEGG R01799.
- H(+) + a 1,2-diacylglycerol-3-phosphate + ADP ⇌ ATP + 1,2-diacyl-sn-glycerol in the intracellular. ATP:1,2-diacylglycerol 3-phosphotransferase (EC 2.7.1.107), encoded by AXY_11140. KEGG R02240.
- 1,2-diacyl-sn-glycerol + phosphate ⇌ a 1,2-diacylglycerol-3-phosphate + H2O in the intracellular. 1,2-diacyl-sn-glycerol 3-phosphate phosphohydrolase (EC 3.1.3.4, 3.1.3.81), encoded by AXY_11140. KEGG R02239.
- H(+) + a 1,2-diacylglycerol-3-phosphate + CDP ⇌ 1,2-diacyl-sn-glycerol + CTP(3-) in the intracellular. CTP:1,2-diacyl-sn-glycerol 3-phosphotransferase (EC 2.7.1.174), encoded by AXY_11140. KEGG R09944.
- H(+) + CMP + a cardiolipin ⇌ a CDP-diacylglycerol + sn-glycerol 3-phosphate(2-) in the intracellular. CDP-diacylglycerol:phosphatidylglycerol 3-phosphatidyltransferase (EC 2.7.8.-, 2.7.8.5), encoded by AXY_20880. KEGG R02030.
- alditol + a cardiolipin ⇌ 2 sn-glycerol 3-phosphate(2-) in the intracellular. R07390 (EC 2.7.8.-), encoded by AXY_20880. KEGG R07390.